Gut microbiome atlas model msp_0083: Galactose metabolism
Organism: Parabacteroides johnsonii (metagenomic species pangenome msp_0083)
24 reactions.
The model file names no subsystems; reactions are grouped by the subsystem or pathway that their identifiers have in BiGG, VMH, KEGG or MetaCyc, so a group may be only a fragment of its pathway.

1. UDPglucose 4-epimerase, EC 5.1.3.2
   UDP-glucose <=> UDP-galactose  (cytosol)

2. UDP-D-galactopyranose furanomutase, EC 5.4.99.9
   UDP-galactose <=> UDP-D-galacto-1,4-furanose  (cytosol)

3. Galactosylglycerol galactohydrolase, EC 3.2.1.22
   H2O + Galactosylglycerol => Glycerol + Galactose  (cytosol)

4. ATP:D-galactose 1-phosphotransferase, EC 2.7.1.6
   ATP + Galactose => ADP + D-Galactose 1-phosphate  (cytosol)

5. D-Galactose:oxygen 6-oxidoreductase, EC 1.1.3.9
   H2O + O2 + Galactose => H2O2 + H+ + D-Galactonate  (cytosol)

6. D-Galactose:NAD+ 1-oxidoreductase, EC 1.1.1.21
   NADH + H+ + Galactose <=> NAD + Dulcose  (cytosol)

7. Protein-N(pai)-phosphohistidine:sugar N(pai)-phosphotransferase, EC 2.7.1.69
   H+ + Dulcose + Protein N-pros-phosphohistidine => Galactitol 1-phosphate + Protein histidine  (cytosol)

8. D-Galactose:NADP+ 1-oxidoreductase, EC 1.1.1.21
   NADPH + H+ + Galactose <=> NADP + Dulcose  (cytosol)

9. 1-alpha-D-Galactosyl-myo-inositol galactohydrolase, EC 3.2.1.22
   H2O + Galactinol => Galactose + L-Inositol  (cytosol)

10. Epimelibiose galactohydrolase, EC 3.2.1.22
   H2O + Epimelibiose => Galactose + D-Mannose  (cytosol)

11. Melibiitol galactohydrolase, EC 3.2.1.22
   H2O + Melibiitol => Galactose + Sorbitol  (cytosol)

12. ATP:D-tagatose-6-phosphate 1-phosphotransferase, EC 2.7.1.11, 2.7.1.144, 2.7.1.145, 2.7.1.56
   ATP + D-Tagatose 6-phosphate => ADP + D-Tagatose 1,6-biphosphate  (cytosol)

13. D-Tagatose 1,6-bisphosphate triosephosphate lyase, EC 4.1.2.40
   D-Tagatose 1,6-biphosphate <=> Glycerone-phosphate + Glyceraldehyde3-phosphate  (cytosol)

14. ITP:D-Tagatose 6-phosphate 1-phosphotransferase, EC 2.7.1.11
   ITP + D-Tagatose 6-phosphate <=> IDP + D-Tagatose 1,6-biphosphate  (cytosol)

15. CTP:D-Tagatose 6-phosphate 1-phosphotransferase, EC 2.7.1.11
   CTP + D-Tagatose 6-phosphate => CDP + D-Tagatose 1,6-biphosphate  (cytosol)

16. UTP:D-Tagatose 6-phosphate 1-phosphotransferase, EC 2.7.1.11
   UTP + D-Tagatose 6-phosphate => UDP + D-Tagatose 1,6-biphosphate  (cytosol)

17. a-galactosidase (stachyose), EC 3.2.1.22
   H2O + Stachyose => Galactose + Melitose  (cytosol)

18. Raffinose galactohydrolase, EC 3.2.1.22
   H2O + Melitose => Sucrose + Galactose  (cytosol)

19. alpha-D-Glucoside glucohydrolase, EC 3.2.1.20, 3.2.1.26, 3.2.1.48
   H2O + Sucrose => D-Glucose + D-Fructose  (cytosol)

20. Raffinose fructohydrolase, EC 3.2.1.26
   H2O + Melitose => D-Fructose + Melibiose  (cytosol)

21. alpha-D-Glucoside glucohydrolase, EC 3.2.1.20, 3.2.1.22
   H2O + Melibiose => D-Glucose + Galactose  (cytosol)

22. Stachyose fructohydrolase, EC 3.2.1.26
   H2O + Stachyose => D-Fructose + Manninotriose  (cytosol)

23. rxn03838, EC 3.2.1.22
   H2O + Manninotriose => Galactose + Melibiose  (cytosol)

24. Protein-N(pai)-phosphohistidine:N-Acetyl-D-galactosamine, EC 2.7.1.69
   H+ + N-Acetyl-D-chondrosamine + Protein N-pros-phosphohistidine => N-Acetyl-D-galactosamine 6-phosphate + Protein histidine  (cytosol)